One subsystem of AGORA2 Escherichia coli 95 0943, a genome-scale metabolic model of Escherichia coli 95 0943, version 2.01: 86 reactions and 72 genes.

- 2,3-cyclic UMP(1-) + H2O -> 3-UMP(2-) + H+ in the cytosol. 2,3-Cyclic UMP 3-nucleotidohydrolase (EC 3.1.4.16), encoded by EC950943_RS00635. MetaNetX MNXR34.
- 2,3-Cyclic CMP + H2O -> 3-cmp + H+ in the cytosol. 2,3-Cyclic CMP 3-nucleotidohydrolase (EC 3.1.4.16), encoded by EC950943_RS00635. MetaNetX MNXR35.
- 2,3-Cyclic AMP + H2O -> 3-AMP(2-) + H+ in the cytosol. 2,3-Cyclic AMP 3-nucleotidohydrolase (EC 3.1.4.16), encoded by EC950943_RS00635. MetaNetX MNXR36.
- 2,3-Cyclic GMP + H2O -> 3-GMP + H+ in the cytosol. 2,3-Cyclic GMP 3-nucleotidohydrolase (EC 3.1.4.16), encoded by EC950943_RS00635. MetaNetX MNXR37.
- AMP + ATP <-> 2 ADP in the cytosol. Adenylate Kinase (EC 2.7.4.3), encoded by 1005408.3.679_17.peg. Rhea 12976; KEGG R00127; MetaNetX MNXR95450.
- AMP + GTP <-> ADP + GDP in the cytosol. Adentylate Kinase (GTP) (EC 2.7.4.10, 2.7.4.4), encoded by 1005408.3.679_17.peg. MetaNetX MNXR95452.
- ATP -> 3,5-cyclic AMP(1-) + Diphosphate in the cytosol. Adenylate Cyclase (EC 4.6.1.1), encoded by (EC950943_RS06310 or WP_000281680.1 or EC950943_RS02475) or (EC950943_RS06310 or WP_000281680.1 or EC950943_RS02475). Rhea 15392; KEGG R00089; MetaNetX MNXR95444.
- 3,5-cyclic AMP(1-) + H2O -> AMP + H+ in the cytosol. 3, 5-Cyclic-Nucleotide Phosphodiesterase (EC 3.1.4.17, 3.1.4.53), encoded by EC950943_RS06385. Rhea 25280; KEGG R00191; MetaNetX MNXR95886.
- ADPribose + H2O -> AMP + 2 H+ + alpha-D-Ribose 5-phosphate in the cytosol. ADPribose Diphosphatase (EC 3.6.1.13), encoded by EC950943_RS06375 or WP_000917117.1. MetaNetX MNXR95480.
- AMP + H2O -> Adenine + alpha-D-Ribose 5-phosphate in the cytosol. AMP nucleosidase (EC 3.2.2.4), encoded by EC950943_RS11995 or WP_001060244.1. MetaNetX MNXR68363.
- Adenine + H2O + H+ -> Hypoxanthine + Ammonium in the cytosol. adenine deaminase (EC 3.5.4.2), encoded by WP_001065705.1 or EC950943_RS03135. Rhea 23691; KEGG R01244; MetaNetX MNXR95443.
- H2O + Hypoxanthine + NAD+ -> H+ + NADH + Xanthine in the cytosol. hypoxanthine dehydrogenase (EC 1.17.1.4), encoded by EC950943_RS22690 or EC950943_RS07215 or EC950943_RS07210 or EC950943_RS07205. Rhea 24673; KEGG R01768; MetaNetX MNXR100747.
- phosphate + xanthosine <-> alpha-D-Ribose 1-phosphate + Xanthine in the cytosol. Purine-Nucleoside Phosphorylase (Xanthosine) (EC 2.4.2.-, 2.4.2.1), encoded by EC950943_RS24250 or WP_000224877.1. Rhea 27641; KEGG R02297; MetaNetX MNXR103349.
- Adenosine + phosphate <-> Adenine + alpha-D-Ribose 1-phosphate in the cytosol. Purine-Nucleoside Phosphorylase (Adenosine) (EC 2.4.2.1), encoded by EC950943_RS24250 or WP_000224877.1. Rhea 27645; KEGG R01561; MetaNetX MNXR103343.
- P(1),P(4)-bis(5-adenosyl) tetraphosphate(4-) + H2O -> 2 ADP + 2 H+ in the cytosol. Ap4A hydrolase (EC 3.6.1.41), encoded by EC950943_RS23925. MetaNetX MNXR734.
- H2O + adenosine 3,5-bismonophosphate(4-) -> AMP + phosphate in the cytosol. 3, 5-Bisphosphate Nucleotidase (EC 3.1.3.7, 3.1.3.97), encoded by EC950943_RS00630. Rhea 10043; KEGG R00188; MetaNetX MNXR96321.
- 3,5-Cyclic nucleotide + H2O <-> Nucleoside 5-phosphate in the cytosol. 3,5-Cyclic-nucleotide 5-nucleotidohydrolase, encoded by EC950943_RS06385.
- ATP + Cytidine -> ADP + CMP + H+ in the cytosol. ATPcytidine 5-Phosphotransferase (EC 2.7.1.213, 2.7.1.48), encoded by EC950943_RS11510 or WP_001295424.1 or (EC950943_RS07535 or WP_000808389.1). Rhea 24677; KEGG R00513; MetaNetX MNXR97041.
- Cytidine + GTP -> CMP + GDP + H+ in the cytosol. cytidine kinase (GTP) (EC 2.7.1.213, 2.7.1.48), encoded by EC950943_RS11510 or WP_001295424.1 or (WP_000808389.1 or EC950943_RS07535). Rhea 28165; KEGG R00517; MetaNetX MNXR97042.
- ATP + CMP <-> ADP + CDP in the cytosol. Cytidylate Kinase (CMP) (EC 2.7.4.14, 2.7.4.25), encoded by EC950943_RS19500 or WP_000125016.1. Rhea 11603; KEGG R00512; MetaNetX MNXR97047.
- AMP + CTP <-> ADP + CDP in the cytosol. adenylate kinase (CTP), encoded by 1005408.3.679_17.peg.
- ATP + CDP <-> ADP + CTP in the cytosol. Nucleoside-Diphosphate Kinase (ATP:CDP) (EC 2.7.4.6), encoded by EC950943_RS08950 or WP_000963837.1. Rhea 25240; KEGG R00570; MetaNetX MNXR101936.
- CTP + H2O + H+ -> Ammonium + UTP in the cytosol. dCTP deaminase (EC 3.5.4.13), encoded by WP_001234777.1 or EC950943_RS11515. MetaNetX MNXR82167.
- ATP + Ammonium + UTP -> ADP + CTP + 2 H+ + phosphate in the cytosol. CTP Synthase (NH3) (EC 6.3.4.2), encoded by EC950943_RS07645 or (WP_000207678.1 or EC950943_RS05745). Rhea 16600; KEGG R00571; MetaNetX MNXR96944.
- CTP + Reduced thioredoxin -> dCTP + H2O + Oxidized thioredoxin in the cytosol. ribonucleoside-triphosphate reductase (CTP) (EC 1.17.4.2), encoded by EC950943_RS00525. KEGG R02022; MetaNetX MNXR104076.
- AMP + dCTP <-> ADP + dCDP in the cytosol. adenylate kinase (dCTP), encoded by 1005408.3.679_17.peg.
- ATP + dCMP <-> ADP + dCDP in the cytosol. Cytidylate Kinase (dCMP) (EC 2.7.4.13, 2.7.4.14, 2.7.4.25), encoded by EC950943_RS19500 or WP_000125016.1. Rhea 25097; KEGG R01665; MetaNetX MNXR97053.
- ATP + dCDP <-> ADP + dCTP in the cytosol. Nucleoside-Diphosphate Kinase (ATP:dCDP) (EC 2.7.4.6), encoded by EC950943_RS08950 or WP_000963837.1. Rhea 27681; KEGG R02326; MetaNetX MNXR101939.
- dCTP + H2O + H+ -> dUTP + Ammonium in the cytosol. dCTP deaminase (EC 3.5.4.13), encoded by WP_001234777.1 or EC950943_RS11515. Rhea 22683; KEGG R02325; MetaNetX MNXR97201.
- AMP + dUTP <-> ADP + dUDP in the cytosol. adenylate kinase (dUTP), encoded by 1005408.3.679_17.peg.
- ATP + dUDP <-> ADP + dUTP in the cytosol. Nucleoside-Diphosphate Kinase (ATP:dUDP) (EC 2.7.4.6), encoded by EC950943_RS08950 or WP_000963837.1. Rhea 28585; KEGG R02331; MetaNetX MNXR101938.
- ATP + dUMP <-> ADP + dUDP in the cytosol. ATP:dUMP Phosphotransferase (EC 3.2.1.18), encoded by EC950943_RS01015 or EC950943_RS03430 or WP_001301691.1. MetaNetX MNXR70065.
- Cytidine + UTP -> CMP + H+ + UDP in the cytosol. UTPcytidine 5-phosphotransferase (EC 2.7.1.48), encoded by EC950943_RS11510 or WP_001295424.1 or (WP_000808389.1 or EC950943_RS07535). MetaNetX MNXR73672.
- ATP + UDP <-> ADP + UTP in the cytosol. Nucleoside-Diphosphate Kinase (ATP:UDP) (EC 2.7.4.6), encoded by 1005408.3.3406_16.peg. Rhea 25101; KEGG R00156; MetaNetX MNXR101935.
- Reduced thioredoxin + UTP -> dUTP + H2O + Oxidized thioredoxin in the cytosol. ribonucleoside-triphosphate reductase (UTP) (EC 1.17.4.2), encoded by EC950943_RS00525. KEGG R02023; MetaNetX MNXR104079.
- AMP + UTP <-> ADP + UDP in the cytosol. Uridine triphosphate:AMP phosphotransferase (EC 2.7.4.10), encoded by 1005408.3.679_17.peg. MetaNetX MNXR73615.
- CDP + Reduced thioredoxin -> dCDP + H2O + Oxidized thioredoxin in the cytosol. Ribonucleoside-Diphosphate Reductase (CDP) (EC 1.17.4.1), encoded by EC950943_RS10655 or (EC950943_RS08160 and EC950943_RS08170 and EC950943_RS08165) or EC950943_RS10660. KEGG R02024; MetaNetX MNXR104064.
- ATP + dGMP <-> ADP + dGDP in the cytosol. Deoxyguanylate Kinase (dGMP:ATP) (EC 2.7.4.12, 2.7.4.13, 2.7.4.8), encoded by (EC950943_RS03430 or EC950943_RS01015 or WP_001301691.1) or (EC950943_RS01015 or EC950943_RS03430 or WP_001301691.1). Rhea 12700; KEGG R02090; MetaNetX MNXR97320.
- AMP + dGTP <-> ADP + dGDP in the cytosol. adenylate kinase (dGTP), encoded by 1005408.3.679_17.peg.
- ATP + dGDP <-> ADP + dGTP in the cytosol. Nucleoside-Diphosphate Kinase (ATP:dGDP) (EC 2.7.4.6), encoded by EC950943_RS08950 or WP_000963837.1. Rhea 27693; KEGG R01857; MetaNetX MNXR96118.
- dGTP + H2O -> Deoxyguanosine + triphosphate(5-) in the cytosol. Nucleoside triphosphate tripolyhydrolase (EC 3.1.5.1), encoded by WP_000057080.1. MetaNetX MNXR69563.
- AMP + triphosphate(5-) <-> ADP + Diphosphate in the cytosol. adenylate kinase (Inorganic triphosphate) (EC 2.7.4.3), encoded by EC950943_RS21665 or WP_001220233.1. MetaNetX MNXR480.
- ATP + Deoxyuridine -> ADP + dUMP + H+ in the cytosol. Deoxyuridine Kinase (ATP:Deoxyuridine) (EC 2.7.1.145, 2.7.1.21), encoded by (EC950943_RS16360 or WP_000068079.1) or WP_001173673.1. Rhea 28209; KEGG R02099; MetaNetX MNXR97817.
- dUMP + 5,10-Methylenetetrahydrofolate -> 7,8-Dihydrofolate + dTMP in the cytosol. Thymidylate Synthase (EC 2.1.1.45), encoded by 1005408.3.3740_20.peg. KEGG R02101; MetaNetX MNXR104889.
- ATP + dTMP -> ADP + dTDP in the cytosol. DTMP Kinase (EC 2.7.4.12, 2.7.4.13, 2.7.4.9), encoded by WP_001256997.1 or EC950943_RS17485. Rhea 13520; KEGG R02094; MetaNetX MNXR97804.
- AMP + dTTP <-> ADP + dTDP in the cytosol. adenylate kinase (dTTP), encoded by 1005408.3.679_17.peg.
- ATP + dTDP <-> ADP + dTTP in the cytosol. Nucleoside-Diphosphate Kinase (ATP:dTDP) (EC 2.7.4.6), encoded by EC950943_RS08950 or WP_000963837.1. Rhea 27685; KEGG R02093; MetaNetX MNXR101937.
- Deoxyuridine + phosphate <-> 2-Deoxy-D-ribose 1-phosphate + uracil in the cytosol. Deoxyuridine Phosphorylase (EC 2.4.2.1, 2.4.2.2, 2.4.2.3, 2.4.2.4), encoded by EC950943_RS24250 or WP_000224877.1. Rhea 22827; KEGG R02484; MetaNetX MNXR97818.
- Guanosine 3-diphosphate 5-triphosphate + H2O -> H+ + phosphate + Guanosine 3,5-bis(diphosphate) in the cytosol. guanosine-5-triphosphate,3-diphosphate diphosphatase (EC 3.6.1.40), encoded by EC950943_RS02615 or WP_001295254.1. MetaNetX MNXR69191.
- H2O + Guanosine 3,5-bis(diphosphate) -> GDP + Diphosphate in the cytosol. guanosine-3,5-bis(diphosphate) 3-diphosphatase (EC 3.1.7.2), encoded by EC950943_RS07630 or EC950943_RS03420. MetaNetX MNXR69771.
- H2O + Inosine -> Hypoxanthine + D-ribose in the cytosol. Inosine hydrolase (EC 3.2.2.8), encoded by EC950943_RS24035 or EC950943_RS10975. MetaNetX MNXR69281.
- ATP + GDP <-> ADP + GTP in the cytosol. Nucleoside-Diphosphate Kinase (ATP:GDP) (EC 2.7.4.6), encoded by EC950943_RS08950 or WP_000963837.1. Rhea 27689; KEGG R00330; MetaNetX MNXR96119.
- ATP + dIDP <-> ADP + dITP(4-) in the cytosol. Nucleoside-Diphosphate Kinase (ATP:DIDP) (EC 2.7.4.6), encoded by WP_000963837.1. Rhea 30942; KEGG R03530; MetaNetX MNXR101934.
- ATP + Nucleoside phosphate <-> ADP + Nucleoside diphosphate in the cytosol. ATP:nucleoside-phosphate phosphotransferase, encoded by WP_001301691.1 or EC950943_RS01015 or EC950943_RS03430.
- dAMP(2-) + H2O -> 2-deoxyadenosine + phosphate in the cytosol. 5-Nucleotidase (dAMP) (EC 3.1.3.5, 3.1.3.89), encoded by EC950943_RS21635. Rhea 29374; KEGG R02088; MetaNetX MNXR102036.
- 2-deoxyadenosine + H2O + H+ -> Deoxyinosine + Ammonium in the cytosol. Deoxyadenosine Deaminase (EC 3.5.4.4), encoded by WP_000567512.1 or EC950943_RS13935. Rhea 28193; KEGG R02556; MetaNetX MNXR97076.
- AMP + H2O -> Adenosine + phosphate in the cytosol. 5-Nucleotidase (AMP) (EC 3.1.3.5), encoded by EC950943_RS21635. Rhea 29378; KEGG R00183; MetaNetX MNXR102037.
- Adenosine + ATP -> ADP + AMP + H+ in the cytosol. Adenosine Kinase (EC 2.7.1.20, 2.7.1.74), encoded by WP_001269520.1 or EC950943_RS23680. Rhea 20827; KEGG R00185; MetaNetX MNXR95456.
- dGMP + H2O -> Deoxyguanosine + phosphate in the cytosol. 5-Nucleotidase (dGMP) (EC 3.1.3.5, 3.1.3.89), encoded by EC950943_RS21635. Rhea 29382; KEGG R01968; MetaNetX MNXR102038.
- 3,5-cyclic GMP(1-) + H2O -> GMP + H+ in the cytosol. 3, 5-Cyclic-Nucleotide Phosphodiesterase (EC 3.1.4.17, 3.1.4.35), encoded by EC950943_RS06385. Rhea 16960; KEGG R01234; MetaNetX MNXR100078.
- ATP + GMP <-> ADP + GDP in the cytosol. Guanylate Kinase (GMP:ATP) (EC 2.7.4.8), encoded by (EC950943_RS03430 or EC950943_RS01015 or WP_001301691.1) or (WP_001301691.1 or EC950943_RS01015 or EC950943_RS03430). Rhea 20783; KEGG R00332; MetaNetX MNXR100144.
- dATP + GMP <-> dADP + GDP in the cytosol. guanylate kinase (GMPdATP) (EC 2.7.4.8), encoded by EC950943_RS03430 or EC950943_RS01015 or WP_001301691.1. MetaNetX MNXR69139.
- AMP + dATP <-> ADP + dADP in the cytosol. adenylate kinase (dATP), encoded by 1005408.3.679_17.peg.
- ATP + dADP <-> ADP + dATP in the cytosol. Nucleoside-Diphosphate Kinase (ATP:dADP) (EC 2.7.4.6), encoded by EC950943_RS08950 or WP_000963837.1. Rhea 27677; KEGG R01137; MetaNetX MNXR101940.
- ATP + dAMP(2-) <-> ADP + dADP in the cytosol. ATP:AMP Phosphotransferase Ec:2.7.4.11, encoded by EC950943_RS21665 or WP_001220233.1. MetaNetX MNXR68634.
- GMP + 2 H+ + NADPH -> IMP + NADP+ + Ammonium in the cytosol. GMP Reductase (EC 1.7.1.7), encoded by 1005408.3.234.peg. Rhea 17188; KEGG R01134; MetaNetX MNXR100382.
- L-aspartate + GTP + IMP -> N6-(1,2-Dicarboxyethyl)-AMP + GDP + 2 H+ + phosphate in the cytosol. Adenylosuccinate Synthase (EC 6.3.4.4), encoded by 1005408.3.3285.peg. Rhea 15756; KEGG R01135; MetaNetX MNXR95495.
- H2O + IMP + NAD+ -> H+ + NADH + Xanthosine 5-phosphate in the cytosol. IMP Dehydrogenase (EC 1.1.1.205), encoded by 1005408.3.3395_19.peg. Rhea 11711; KEGG R01130; MetaNetX MNXR100830.
- ATP + L-glutamine + H2O + Xanthosine 5-phosphate -> AMP + L-glutamate + GMP + 2 H+ + Diphosphate in the cytosol. GMP Synthase (EC 6.3.5.2), encoded by 1005408.3.3396_17.peg. Rhea 11683; KEGG R01231; MetaNetX MNXR100384.
- GMP + H2O -> Guanosine + phosphate in the cytosol. 5-Nucleotidase (GMP) (EC 3.1.3.5), encoded by EC950943_RS21635. Rhea 27717; KEGG R01227; MetaNetX MNXR100381.
- Guanosine + H2O -> Guanine + D-ribose in the cytosol. Guanosine ribohydrolase (EC 3.2.2.1), encoded by EC950943_RS24035 or EC950943_RS10975. MetaNetX MNXR69180.
- ATP + Guanosine -> ADP + GMP + H+ in the cytosol. guanosine kinase (EC 2.7.1.73), encoded by EC950943_RS21650. MetaNetX MNXR2817.
- Guanosine + H2O + H+ <-> Ammonium + xanthosine in the cytosol. Guanosine Aminohydrolase (EC 3.5.4.15), encoded by EC950943_RS11720. KEGG R02145; MetaNetX MNXR105466.
- H2O + xanthosine -> D-ribose + Xanthine in the cytosol. Xanthosine hydrolase (EC 3.2.2.8), encoded by EC950943_RS24035 or EC950943_RS10975. MetaNetX MNXR70077.
- H2O + Xanthosine 5-phosphate -> phosphate + xanthosine in the cytosol. 5-Nucleotidase (XMP) (EC 3.1.3.5), encoded by EC950943_RS21635. Rhea 28533; KEGG R02719; MetaNetX MNXR102029.
- ADP + Reduced thioredoxin -> dADP + H2O + Oxidized thioredoxin in the cytosol. Ribonucleoside-Diphosphate Reductase (ADP) (EC 1.17.4.1), encoded by EC950943_RS10655 or (EC950943_RS08165 and EC950943_RS08170 and EC950943_RS08160) or EC950943_RS10660. KEGG R02017; MetaNetX MNXR104060.
- GDP + Reduced thioredoxin -> dGDP + H2O + Oxidized thioredoxin in the cytosol. Ribonucleoside-Diphosphate Reductase (GDP) (EC 1.17.4.1), encoded by EC950943_RS10655 or (EC950943_RS08165 and EC950943_RS08170 and EC950943_RS08160) or EC950943_RS10660. KEGG R02019; MetaNetX MNXR104062.
- Reduced thioredoxin + UDP -> dUDP + H2O + Oxidized thioredoxin in the cytosol. Ribonucleoside-Diphosphate Reductase (UDP) (EC 1.17.4.1), encoded by EC950943_RS10655 or (EC950943_RS08165 and EC950943_RS08170 and EC950943_RS08160) or EC950943_RS10660. KEGG R02018; MetaNetX MNXR104066.
- ATP + Reduced thioredoxin -> dATP + H2O + Oxidized thioredoxin in the cytosol. ribonucleoside-triphosphate reductase (ATP) (EC 1.17.4.2), encoded by EC950943_RS00525. KEGG R02014; MetaNetX MNXR104070.
- GTP + Reduced thioredoxin -> dGTP + H2O + Oxidized thioredoxin in the cytosol. ribonucleoside-triphosphate reductase (GTP) (EC 1.17.4.2), encoded by EC950943_RS00525. KEGG R02020; MetaNetX MNXR104073.
- ATP + H+ + sulfate -> 5-adenylyl sulfate(2-) + Diphosphate in the cytosol. Sulfate Adenylyltransferase (EC 2.7.7.4), encoded by 1005408.3.3657_9.peg or 1005408.3.3658_10.peg. KEGG R00529; MetaNetX MNXR104240.
- 5-adenylyl sulfate(2-) + ATP -> ADP + H+ + Phosphoadenosine phosphosulfate in the cytosol. Adenylyl-Sulfate Kinase (EC 2.7.1.25), encoded by 1005408.3.3656.peg. Rhea 24155; KEGG R00509; MetaNetX MNXR95159.
- ATP + Thymidine -> ADP + dTMP + H+ in the cytosol. Thymidine Kinase (ATP:Thymidine) (EC 2.7.1.145, 2.7.1.21), encoded by (EC950943_RS16360 or WP_000068079.1) or WP_001173673.1. KEGG R01567; MetaNetX MNXR104885.
- ATP + UMP <-> ADP + UDP in the cytosol. UMP Kinase (EC 2.7.4.14, 2.7.4.22, 2.7.4.4), encoded by (WP_001220233.1 or EC950943_RS21665) or (WP_001301691.1 or EC950943_RS03430 or EC950943_RS01015). KEGG R00158; MetaNetX MNXR105118.
- Cytidine + ITP(3-) -> CMP + H+ + IDP(3-) in the cytosol. ITPcytidine 5-phosphotransferase (EC 2.7.4.14), encoded by (EC950943_RS19500 or WP_000125016.1) or (EC950943_RS07535 or WP_000808389.1). MetaNetX MNXR73711.
- ATP + IDP(3-) <-> ADP + ITP(3-) in the cytosol. Nucleoside-Diphosphate Kinase (ATP:IDP) (EC 2.7.4.6), encoded by EC950943_RS08950 or WP_000963837.1. Rhea 30350; KEGG R00722; MetaNetX MNXR101941.

Genes: EC950943_RS00635, WP_001065705.1, EC950943_RS03135, 1005408.3.679_17.peg, EC950943_RS21665, WP_001220233.1, EC950943_RS06310, WP_000281680.1, EC950943_RS02475, WP_001269520.1, EC950943_RS23680, EC950943_RS06375, WP_000917117.1, 1005408.3.3656.peg, 1005408.3.3285.peg, EC950943_RS11995, WP_001060244.1, EC950943_RS23925, EC950943_RS00630, EC950943_RS06385, EC950943_RS07645, WP_000207678.1, EC950943_RS05745, EC950943_RS11510, WP_001295424.1, EC950943_RS07535, WP_000808389.1, EC950943_RS19500, WP_000125016.1, WP_000567512.1, EC950943_RS13935, WP_001234777.1, EC950943_RS11515, EC950943_RS03430, EC950943_RS01015, WP_001301691.1, WP_001256997.1, EC950943_RS17485, EC950943_RS16360, WP_000068079.1, WP_001173673.1, EC950943_RS24250, WP_000224877.1, 1005408.3.234.peg, 1005408.3.3396_17.peg, EC950943_RS24035, EC950943_RS10975, EC950943_RS21650, EC950943_RS02615, WP_001295254.1, EC950943_RS22690, EC950943_RS07215, EC950943_RS07210, EC950943_RS07205, 1005408.3.3395_19.peg, EC950943_RS08950, WP_000963837.1, 1005408.3.3406_16.peg, EC950943_RS21635, WP_000057080.1, EC950943_RS07630, EC950943_RS03420, EC950943_RS10655, EC950943_RS08165, EC950943_RS08170, EC950943_RS08160, EC950943_RS10660, EC950943_RS00525, 1005408.3.3657_9.peg, 1005408.3.3658_10.peg, 1005408.3.3740_20.peg, EC950943_RS11720

Subsystem: Nucleotide interconversion